Glycine, serine, alanine, and threonine metabolism in an organism or community that the file does not name
Subsystem of C3R17 (sirno/niche_expansion_data), a genome-scale metabolic model of an organism or community that the file does not name. It holds 3 reactions and 2 genes.
The model file names no subsystems; reactions are grouped by the subsystem or pathway that their identifiers have in BiGG, VMH, KEGG or MetaCyc, so a group may be only a fragment of its pathway.

- L-2-Amino-3-oxobutanoate + Coenzyme A → Acetyl-CoA + Glycine in the cytosol. Glycine C acetyltransferase  irreversible (EC 2.3.1.37), encoded by SEED_fig_6666666_289152_peg_1357.
- L-Allo-threonine → Acetaldehyde + Glycine in the cytosol. L-allo-Threonine Aldolase (EC 4.1.2.5), encoded by SEED_fig_6666666_289152_peg_2202.
- L-Threonine → Acetaldehyde + Glycine in the cytosol. Threonine aldolase (EC 4.1.2.5), encoded by SEED_fig_6666666_289152_peg_2202.